Aminoacyl-tRNA biosynthesis - Microbulbifer sp. A4B17
KEGG pathway mii00970
Organism: Microbulbifer sp. A4B17 (Prokaryotes > Bacteria > other Gammaproteobacteria > Microbulbifer)
Projected from a reference pathway through KEGG orthologs, so not all of it need apply to this organism.
Class: Genetic Information Processing > Translation

Reactions
* L-Tyrosine => L-Tyrosyl-tRNA(Tyr). ATP + L-Tyrosine + tRNA(Tyr) <=> AMP + Diphosphate + L-Tyrosyl-tRNA(Tyr) (R02918, EC 6.1.1.1). Catalysed by tyrosyl-tRNA synthetase: BTJ40_02520.
* L-Alanine => L-Alanyl-tRNA. ATP + L-Alanine + tRNA(Ala) <=> AMP + Diphosphate + L-Alanyl-tRNA (R03038, EC 6.1.1.7). Catalysed by alanyl-tRNA synthetase: BTJ40_16290.
* L-Arginine => L-Arginyl-tRNA(Arg). ATP + L-Arginine + tRNA(Arg) <=> AMP + Diphosphate + L-Arginyl-tRNA(Arg) (R03646, EC 6.1.1.19). Catalysed by arginyl-tRNA synthetase: BTJ40_04475.
* L-Asparagine => L-Asparaginyl-tRNA(Asn). ATP + L-Asparagine + tRNA(Asn) <=> AMP + Diphosphate + L-Asparaginyl-tRNA(Asn) (R03648, EC 6.1.1.22). Catalysed by asparaginyl-tRNA synthetase: BTJ40_12545.
* L-Asparaginyl-tRNA(Asn) => L-Aspartyl-tRNA(Asn). L-Asparaginyl-tRNA(Asn) + L-Glutamate + Orthophosphate + ADP <=> L-Aspartyl-tRNA(Asn) + L-Glutamine + ATP + H2O (R04212, EC 6.3.5.6). Catalysed by aspartyl-tRNA(Asn)/glutamyl-tRNA(Gln) amidotransferase subunit A: BTJ40_17190, BTJ40_17615; aspartyl-tRNA(Asn)/glutamyl-tRNA(Gln) amidotransferase subunit B: gatB (BTJ40_17195); aspartyl-tRNA(Asn)/glutamyl-tRNA(Gln) amidotransferase subunit C: BTJ40_17185.
* L-Cysteine => L-Cysteinyl-tRNA(Cys). ATP + L-Cysteine + tRNA(Cys) <=> AMP + Diphosphate + L-Cysteinyl-tRNA(Cys) (R03650, EC 6.1.1.16). Catalysed by cysteinyl-tRNA synthetase: BTJ40_14295.
* L-Glutamine => Glutaminyl-tRNA. ATP + L-Glutamine + tRNA(Gln) <=> AMP + Diphosphate + Glutaminyl-tRNA (R03652, EC 6.1.1.18). Catalysed by glutaminyl-tRNA synthetase: BTJ40_14300.
* Glutaminyl-tRNA => L-Glutamyl-tRNA(Gln). Glutaminyl-tRNA + L-Glutamate + Orthophosphate + ADP <=> L-Glutamyl-tRNA(Gln) + L-Glutamine + ATP + H2O (R03905, EC 6.3.5.7). Catalysed by aspartyl-tRNA(Asn)/glutamyl-tRNA(Gln) amidotransferase subunit A: BTJ40_17190, BTJ40_17615; aspartyl-tRNA(Asn)/glutamyl-tRNA(Gln) amidotransferase subunit B: gatB; aspartyl-tRNA(Asn)/glutamyl-tRNA(Gln) amidotransferase subunit C: BTJ40_17185.
* Glycine => Glycyl-tRNA(Gly). ATP + Glycine + tRNA(Gly) <=> AMP + Diphosphate + Glycyl-tRNA(Gly) (R03654, EC 6.1.1.14). Catalysed by glycyl-tRNA synthetase alpha chain: glyQ (BTJ40_00070); glycyl-tRNA synthetase beta chain: BTJ40_00065.
* L-Histidine => L-Histidyl-tRNA(His). ATP + L-Histidine + tRNA(His) <=> AMP + Diphosphate + L-Histidyl-tRNA(His) (R03655, EC 6.1.1.21). Catalysed by histidyl-tRNA synthetase: BTJ40_04640.
* L-Isoleucine => L-Isoleucyl-tRNA(Ile). ATP + L-Isoleucine + tRNA(Ile) <=> AMP + Diphosphate + L-Isoleucyl-tRNA(Ile) (R03656, EC 6.1.1.5). Catalysed by isoleucyl-tRNA synthetase: BTJ40_02965.
* L-Leucine => L-Leucyl-tRNA. ATP + L-Leucine + tRNA(Leu) <=> AMP + Diphosphate + L-Leucyl-tRNA (R03657, EC 6.1.1.4). Catalysed by leucyl-tRNA synthetase: BTJ40_17500.
* L-Lysine => L-Lysyl-tRNA. ATP + L-Lysine + tRNA(Lys) <=> AMP + Diphosphate + L-Lysyl-tRNA (R03658, EC 6.1.1.6). Catalysed by lysyl-tRNA synthetase, class II: lysS (BTJ40_15710).
* L-Methionine => L-Methionyl-tRNA. ATP + L-Methionine + tRNA(Met) <=> AMP + Diphosphate + L-Methionyl-tRNA (R03659, EC 6.1.1.10). Catalysed by methionyl-tRNA synthetase: metG (BTJ40_03505).
* L-Methionyl-tRNA + 10-Formyltetrahydrofolate <=> Tetrahydrofolate + N-Formylmethionyl-tRNA (R03940, EC 2.1.2.9). Catalysed by methionyl-tRNA formyltransferase: BTJ40_00115.
* L-Phenylalanine => L-Phenylalanyl-tRNA(Phe). ATP + L-Phenylalanine + tRNA(Phe) <=> AMP + Diphosphate + L-Phenylalanyl-tRNA(Phe) (R03660, EC 6.1.1.20). Catalysed by phenylalanyl-tRNA synthetase alpha chain: BTJ40_14910; phenylalanyl-tRNA synthetase beta chain: BTJ40_14905.
* L-Proline => L-Prolyl-tRNA(Pro). ATP + L-Proline + tRNA(Pro) <=> AMP + Diphosphate + L-Prolyl-tRNA(Pro) (R03661, EC 6.1.1.15). Catalysed by prolyl-tRNA synthetase: BTJ40_03640.
* L-Serine => L-Seryl-tRNA(Ser). ATP + L-Serine + tRNA(Ser) <=> AMP + Diphosphate + L-Seryl-tRNA(Ser) (R03662, EC 6.1.1.11). Catalysed by seryl-tRNA synthetase: BTJ40_10155.
* L-Threonine => L-Threonyl-tRNA(Thr). ATP + L-Threonine + tRNA(Thr) <=> AMP + Diphosphate + L-Threonyl-tRNA(Thr) (R03663, EC 6.1.1.3). Catalysed by threonyl-tRNA synthetase: BTJ40_14930.
* L-Tryptophan => L-Tryptophanyl-tRNA(Trp). ATP + L-Tryptophan + tRNA(Trp) <=> AMP + Diphosphate + L-Tryptophanyl-tRNA(Trp) (R03664, EC 6.1.1.2). Catalysed by tryptophanyl-tRNA synthetase: BTJ40_08130.
* L-Valine => L-Valyl-tRNA(Val). ATP + L-Valine + tRNA(Val) <=> AMP + Diphosphate + L-Valyl-tRNA(Val) (R03665, EC 6.1.1.9). Catalysed by valyl-tRNA synthetase: BTJ40_05110.
* L-Aspartate => L-Aspartyl-tRNA(Asp). tRNA(Asp) + L-Aspartate + ATP <=> L-Aspartyl-tRNA(Asp) + Diphosphate + AMP (R05577, EC 6.1.1.12). Catalysed by aspartyl-tRNA synthetase: BTJ40_03655.
* L-Glutamate => L-Glutamyl-tRNA(Glu). tRNA(Glu) + L-Glutamate + ATP <=> L-Glutamyl-tRNA(Glu) + Diphosphate + AMP (R05578, EC 6.1.1.17). Catalysed by glutamyl-tRNA synthetase: BTJ40_04145.
* L-Serine => L-Seryl-tRNA(Sec). ATP + L-Serine + tRNA(Sec) <=> AMP + Diphosphate + L-Seryl-tRNA(Sec) (R08218, EC 6.1.1.11). Catalysed by seryl-tRNA synthetase: BTJ40_10155.

Other genes on the map
* BTJ40_02535: tRNA-Ala [K14218]
* BTJ40_03115: tRNA-Ala [K14218]
* BTJ40_04150: tRNA-Ala [K14218]
* BTJ40_16260: tRNA-Ala [K14218]
* BTJ40_20990: tRNA-Ala [K14218]
* BTJ40_00985: tRNA-Arg [K14219]
* BTJ40_07985: tRNA-Arg [K14219]
* BTJ40_14220: tRNA-Arg [K14219]
* BTJ40_14720: tRNA-Arg [K14219]
* BTJ40_14730: tRNA-Arg [K14219]
* BTJ40_16100: tRNA-Arg [K14219]
* BTJ40_14945: tRNA-Asn [K14220]
* BTJ40_14950: tRNA-Asn [K14220]
* BTJ40_08185: tRNA-Asp [K14221]
* BTJ40_08195: tRNA-Asp [K14221]
* BTJ40_08205: tRNA-Asp [K14221]
* BTJ40_14145: tRNA-Asp [K14221]
* BTJ40_12185: tRNA-Cys [K14222]
* BTJ40_17335: tRNA-Cys [K14222]
* BTJ40_17280: tRNA-Gln [K14223]
* BTJ40_17315: tRNA-Gln [K14223]
* BTJ40_07845: tRNA-Glu [K14224]
* BTJ40_07855: tRNA-Glu [K14224]
* BTJ40_07865: tRNA-Glu [K14224]
* BTJ40_02600: tRNA-Gly [K14225]
* BTJ40_07850: tRNA-Gly [K14225]
* BTJ40_07860: tRNA-Gly [K14225]
* BTJ40_07870: tRNA-Gly [K14225]
* BTJ40_14215: tRNA-His [K14226]
* BTJ40_02530: tRNA-Ile [K14227]
* BTJ40_03110: tRNA-Ile [K14227]
* BTJ40_16265: tRNA-Ile [K14227]
* BTJ40_20995: tRNA-Ile [K14227]
* BTJ40_01605: tRNA-Leu [K14228]
* BTJ40_05385: tRNA-Leu [K14228]
* BTJ40_08430: tRNA-Leu [K14228]
* BTJ40_12190: tRNA-Leu [K14228]
* BTJ40_18175: tRNA-Leu [K14228]
* BTJ40_03725: tRNA-Lys [K14229]
* BTJ40_03730: tRNA-Lys [K14229]
* BTJ40_02180: tRNA-Met [K14230]
* BTJ40_17310: tRNA-Met [K14230]
* BTJ40_17990: tRNA-Met [K14230]
* BTJ40_17995: tRNA-Met [K14230]
* BTJ40_18000: tRNA-Met [K14230]
* BTJ40_21215: tRNA-Phe [K14231]
* BTJ40_12160: tRNA-Pro [K14232]
* BTJ40_14225: tRNA-Pro [K14232]
* BTJ40_14890: tRNA-Pro [K14232]
* BTJ40_07925: tRNA-Ser [K14233]
* BTJ40_07935: tRNA-Ser [K14233]
* BTJ40_13400: tRNA-Ser [K14233]
* BTJ40_16275: tRNA-Ser [K14233]
* BTJ40_02590: tRNA-Thr [K14234]
* BTJ40_02605: tRNA-Thr [K14234]
* BTJ40_02615: tRNA-Trp [K14235]
* BTJ40_02595: tRNA-Tyr [K14236]
* BTJ40_08190: tRNA-Val [K14237]
* BTJ40_08200: tRNA-Val [K14237]
* BTJ40_08210: tRNA-Val [K14237]
* BTJ40_14150: tRNA-Val [K14237]
* BTJ40_14935: tRNA-Val [K14237]
